One subsystem of AGORA2 Streptococcus sanguinis SK115, a genome-scale metabolic model of Streptococcus sanguinis SK115, version 2.01: 29 reactions and 36 genes.

1. 4-amino-4-deoxychorismate synthase, EC 2.6.1.85
   chorismate + L-glutamine -> 4-amino-4-deoxychorismate + L-glutamate  (cytosol)
   Genes: 888810.3.1155_21.peg or 888810.3.1360_22.peg

2. 4-aminobenzoate synthase, EC 4.1.3.38
   4-amino-4-deoxychorismate -> 4-Aminobenzoate + H+ + Pyruvate  (cytosol)
   Genes: 888810.3.1360_22.peg

3. dihydropteroate synthase, EC 2.5.1.15
   2-Amino-4-hydroxy-6-hydroxymethyl-7,8-dihydropteridine + 4-Aminobenzoate -> Dihydropteroate + H2O  (cytosol)
   Genes: (WP_002907441.1 or HMPREF9382_RS03490) or WP_002906190.1

4. dihydrofolate synthase, EC 6.3.2.12
   ATP + Dihydropteroate + L-glutamate -> ADP + 7,8-Dihydrofolate + H+ + phosphate  (cytosol)
   Genes: 888810.3.1550_11_19.peg or 888810.3.1864_11_19.peg

5. dihydrofolate reductase, EC 1.5.1.3
   7,8-Dihydrofolate + NADP+ <-> Folate + NADPH  (cytosol)
   Genes: WP_002906638.1 or HMPREF9382_RS07520 or HMPREF9382_RS01020

6. Dihydrofolate Reductase, EC 1.5.1.3
   7,8-Dihydrofolate + H+ + NADPH <-> NADP+ + 5,6,7,8-Tetrahydrofolate  (cytosol)
   Genes: 888810.3.714_12.peg

7. 5-Formyltetrahydrofolate:L-glutamate N-formiminotransferase
   5-formyltetrahydrofolate(2-) + L-glutamate <-> H+ + N-Formyl-L-glutamate + 5,6,7,8-Tetrahydrofolate  (cytosol)
   Genes: WP_032916217.1 or HMPREF9382_RS00130

8. TetrahydrofolateL-glutamate gamma-ligase (ADP-forming), EC 6.3.2.17
   ATP + L-glutamate + 5,6,7,8-Tetrahydrofolate -> ADP + H+ + phosphate + Tetrahydrofolyl-[Glu](2)  (cytosol)
   Genes: 888810.3.1550_11_19.peg or 888810.3.1864_11_19.peg

9. Formate-Tetrahydrofolate Ligase, EC 6.3.2.17
   ATP + Formate + 5,6,7,8-Tetrahydrofolate -> 10-Formyltetrahydrofolate + ADP + phosphate  (cytosol)
   Genes: WP_002906534.1 or WP_032916075.1 or HMPREF9382_RS07960 or HMPREF9382_RS04485

10. Folylpolyglutamate Synthetase (10Fthf), EC 6.3.2.17
   10-Formyltetrahydrofolate + ATP + 4 L-glutamate -> 10-formyltetrahydrofolate-[Glu](5) + ADP + 3 H2O + H+ + phosphate  (cytosol)
   Genes: (WP_002907753.1 or WP_002907440.1 or HMPREF9382_RS03495 or HMPREF9382_RS01910) and (HMPREF9382_RS03495 or HMPREF9382_RS01910)

11. Methenyltetrahydrofolate Cyclohydrolase, EC 3.5.4.9
   H2O + 5,10-Methenyltetrahydrofolate <-> 10-Formyltetrahydrofolate + H+  (cytosol)
   Genes: (HMPREF9382_RS04485 or HMPREF9382_RS07960 or WP_032916075.1 or WP_002906534.1) or (HMPREF9382_RS05575 and HMPREF9382_RS05575)

12. Glutamate formiminotransferase (EC 2.1.2.5) @ Glutamate formyltransferase
   5-Formiminotetrahydrofolate + L-glutamate <-> N-Formimidoyl-L-glutamate + H+ + 5,6,7,8-Tetrahydrofolate  (cytosol)
   Genes: (WP_002907222.1 or HMPREF9382_RS04495) or (HMPREF9382_RS00130 or WP_032916217.1)

13. Glycine Cleavage System, EC 2.1.2.10
   Glycine + NAD+ + 5,6,7,8-Tetrahydrofolate -> CO2 + 5,10-Methylenetetrahydrofolate + NADH + Ammonium  (cytosol)
   Genes: WP_002894333.1 or HMPREF9382_RS02415

14. methylenetetrahydrofolate reductase NADPH2, EC 1.5.1.20
   5-Methyltetrahydrofolate + NADP+ <-> 2 H+ + 5,10-Methylenetetrahydrofolate + NADPH  (cytosol)
   Genes: HMPREF9382_RS04410

15. Methylenetetrahydrofolate Dehydrogenase (NADP), EC 1.5.1.5
   5,10-Methylenetetrahydrofolate + NADP+ <-> 5,10-Methenyltetrahydrofolate + NADPH  (cytosol)
   Genes: HMPREF9382_RS05575 and HMPREF9382_RS05575

16. aminomethyltransferase
   5-formyltetrahydrofolate(2-) + H+ <-> H2O + 5,10-Methenyltetrahydrofolate  (cytosol)
   Genes: WP_002894333.1 or HMPREF9382_RS02415

17. Formiminotetrahydrofolate Cyclodeaminase (Ec 4.3.1.4), EC 3.2.1.18
   5-Formiminotetrahydrofolate + 2 H+ <-> 5,10-Methenyltetrahydrofolate + Ammonium  (cytosol)
   Genes: HMPREF9382_RS04490

18. rxn03005
   N2-Formyl-N1-(5-phospho-D-ribosyl)glycinamide + 2 H+ + 5,6,7,8-Tetrahydrofolate <-> N1-(5-Phospho-D-ribosyl)glycinamide + H2O + 5,10-Methenyltetrahydrofolate  (cytosol)
   Genes: WP_002894333.1 or HMPREF9382_RS02415

19. dihydropteroate synthase, EC 2.5.1.15
   2-Amino-4-hydroxy-6-hydroxymethyl-7,8-dihydropteridine diphosphate + 4-Aminobenzoate -> Dihydropteroate + Diphosphate  (cytosol)
   Genes: 888810.3.1551.peg

20. alkaline phosphatase (Dihydroneopterin), EC 3.1.3.1
   7,8-dihydroneopterin 3-triphosphate(4-) + 3 H2O -> Dihydroneopterin + 2 H+ + 3 phosphate  (cytosol)
   Genes: WP_002906178.1

21. dihydroneopterin aldolase, EC 4.1.2.25
   Dihydroneopterin -> 2-Amino-4-hydroxy-6-hydroxymethyl-7,8-dihydropteridine + glycolaldehyde  (cytosol)
   Genes: 888810.3.1548_7.peg

22. 2-amino-4-hydroxy-6-hydroxymethyldihydropteridine diphosphokinase, EC 2.7.6.3
   2-Amino-4-hydroxy-6-hydroxymethyl-7,8-dihydropteridine + ATP -> 2-Amino-4-hydroxy-6-hydroxymethyl-7,8-dihydropteridine diphosphate + AMP + H+  (cytosol)
   Genes: 888810.3.1548_7.peg

23. Meso-diaminopimelate D-dehydrogenase, EC 1.4.1.16
   meso-2,6-Diaminoheptanedioate + H2O + NADP+ <-> H+ + L-2-Amino-6-oxopimelate + NADPH + Ammonium  (cytosol)
   Genes: 888810.3.43.peg

24. Dihydroneopterin triphosphate pyrophosphatase, EC 3.6.1.-
   7,8-dihydroneopterin 3-triphosphate(4-) + H2O -> Dihydroneopterin monophosphate + H+ + Diphosphate  (cytosol)
   Genes: 888810.3.929_4.peg

25. 5-Formethyltetrahydrofolate Cyclo-Ligase, EC 6.3.3.2
   5-formyltetrahydrofolate(2-) + ATP -> ADP + 5,10-Methenyltetrahydrofolate + phosphate  (cytosol)
   Genes: WP_002907864.1 or HMPREF9382_RS01635

26. GTP 7, 8-8, 9-Dihydrolase, EC 3.5.4.16
   GTP + H2O -> Formamidopyrimidine nucleoside triphosphate  (cytosol)
   Genes: HMPREF9382_RS03500

27. Formamidopyrimidine Nucleoside Triphosphate 7, 8-8, 9-Dihydrolase, EC 3.5.4.16
   Formamidopyrimidine nucleoside triphosphate + H2O -> 2,5-Diaminopyrimidine nucleoside triphosphate + Formate + H+  (cytosol)
   Genes: HMPREF9382_RS03500

28. GTP 7, 8-8, 9-Dihydrolase, EC 3.5.4.16
   2,5-Diaminopyrimidine nucleoside triphosphate -> 2,5-Diamino-6-(5-triphosphoryl-3,4-trihydroxy-2-oxopentyl)- amino-4-oxopyrimidine  (cytosol)
   Genes: HMPREF9382_RS03500

29. 2-Amino-4-Hydroxy-6- (Erythro-1, 2, 3-Trihydroxypropyl) Dihydropteridine Triphosphate 7, 8-8, 9-Dihydrolase, EC 3.5.4.16
   7,8-dihydroneopterin 3-triphosphate(4-) + H2O -> 2,5-Diamino-6-(5-triphosphoryl-3,4-trihydroxy-2-oxopentyl)- amino-4-oxopyrimidine  (cytosol)
   Genes: HMPREF9382_RS03500

Subsystem: Folate metabolism